One subsystem of Genome-scale model of Yarrowia lipolytica W29 (yhong075-sketch/iyali26_gem), a genome-scale metabolic model of Yarrowia lipolytica: 4 reactions.

1. lignoceric acid transport, ER membrane-ER
   lignoceric acid [endosomal membrane] ⇌ lignoceric acid [endoplasmic reticulum]

2. cerotic acid transport, ER membrane-ER
   cerotic acid [endosomal membrane] ⇌ cerotic acid [endoplasmic reticulum]

3. ergosterol transport, ER-ER membrane
   ergosterol [endoplasmic reticulum] ⇌ ergosterol [endosomal membrane]
   MetaNetX MNXR97950

4. phosphate transport, ER-ER membrane
   phosphate [endoplasmic reticulum] → phosphate [endosomal membrane]
   Rhea 32823, 32824; MetaNetX MNXR146072

Subsystem: Transport, ER to ER membrane